Lipopolysaccharide biosynthesis in an organism or community that the file does not name
Subsystem of bin12.mdl (vicru93/Community-scale-metabolic-modelling-in-AD), a genome-scale metabolic model of an organism or community that the file does not name. It holds 15 reactions and 24 genes.
The model file names no subsystems; reactions are grouped by the subsystem or pathway that their identifiers have in BiGG, VMH, KEGG or MetaCyc, so a group may be only a fragment of its pathway.

1. phosphoenolpyruvate:D-arabinose-5-phosphate C-(1-carboxyvinyl)transferase (phosphate-hydrolysing, 2-carboxy-2-oxoethyl-forming) (rxn02331_c0), EC 4.1.2.16, 2.5.1.55
   H2O + Phosphoenolpyruvate + D-Arabinose5-phosphate => Phosphate + 3-Deoxy-D-manno-octulosonate8-phosphate  (cytosol)
   Genes: bin12.fa_assembly.RAST.CDS.1839_mRNA and bin12.fa_assembly.RAST.CDS.1839

2. 3-Deoxy-D-manno-octulosonate-8-phosphate 8-phosphohydrolase (rxn02404_c0), EC 3.1.3.45
   H2O + 3-Deoxy-D-manno-octulosonate8-phosphate => Phosphate + KDO  (cytosol)

3. CTP:3-deoxy-D-manno-octulosonate cytidylyltransferase (rxn02405_c0), EC 2.7.7.38
   CTP + KDO => PPi + H+ + CMP-KDO  (cytosol)
   Genes: bin12.fa_assembly.RAST.CDS.1767 and bin12.fa_assembly.RAST.CDS.1767_mRNA

4. CMP-3-deoxy-D-manno-oct-2-ulosonate:(KDO)-lipid IVA 3-deoxy-D-manno-oct-2-ulosonate transferase (rxn03439_c0), EC 2.4.99.13
   CMP-KDO + KDO-lipid IV(A) <=> CMP + H+ + kdo2-lipid iva  (cytosol)
   Genes: bin12.fa_assembly.RAST.CDS.989

5. Endotoxin Synthesis (lauroyl transferase) (rxn06865_c0), EC 2.3.1.-, 2.3.1.241
   kdo2-lipid iva + Dodecanoyl-ACP => Lauroyl-KDO2-lipid IV(A) + ACP  (cytosol)
   Genes: (bin12.fa_assembly.RAST.CDS.2055 and bin12.fa_assembly.RAST.CDS.2055_mRNA) or bin12.fa_assembly.RAST.CDS.2055

6. CMP-3-deoxy-D-manno-oct-2-ulosonate:lipid IVA 3-deoxy-D-manno-oct-2-ulosonate transferase (rxn03182_c0), EC 2.4.99.12
   CMP-KDO + Lipid IV(A) <=> CMP + H+ + KDO-lipid IV(A)  (cytosol)
   Genes: bin12.fa_assembly.RAST.CDS.989

7. ATP:D-glycero-beta-D-manno-heptose 7-phosphate 1-phosphotransferase (rxn03918_c0), EC 2.7.1.167
   ATP + D-Glycero-D-manno-heptose7-phosphate => ADP + H+ + D-Glycero-D-manno-heptose1-7-bisphosphate  (cytosol)
   Genes: (bin12.fa_assembly.RAST.CDS.2158 and bin12.fa_assembly.RAST.CDS.1790) or (bin12.fa_assembly.RAST.CDS.2158 and bin12.fa_assembly.RAST.CDS.1790)

8. ATP:D-glycero-beta-D-manno-heptose 1-phosphate adenylyltransferase (rxn03916_c0), EC 2.7.7.70
   ATP + D-Glycero-D-manno-heptose1-phosphate => PPi + ADP-D-glycero-D-manno-heptose  (cytosol)
   Genes: (bin12.fa_assembly.RAST.CDS.2158 and bin12.fa_assembly.RAST.CDS.1790) or (bin12.fa_assembly.RAST.CDS.2158 and bin12.fa_assembly.RAST.CDS.1790)

9. ADP-D-glycero-D-manno-heptose 6-epimerase (rxn03511_c0), EC 5.1.3.20
   ADP-D-glycero-D-manno-heptose <=> ADP-L-glycero-D-manno-heptose  (cytosol)
   Genes: bin12.fa_assembly.RAST.CDS.1027 and bin12.fa_assembly.RAST.CDS.1027_mRNA

10. (R)-3-Hydroxytetradecanoly-[acyl-carrier-protein]:UDP-N-acetyl-glucosamine 3-O-(3-hydroxytetradecanoyl)transferase (rxn06729_c0), EC 2.3.1.129
   UDP-N-acetylglucosamine + H+ + HMA => UDP-3-O-(beta-hydroxymyristoyl)-N-acetylglucosamine + ACP  (cytosol)
   Genes: bin12.fa_assembly.RAST.CDS.244 and bin12.fa_assembly.RAST.CDS.244_mRNA and bin12.fa_assembly.RAST.CDS.1314_mRNA and bin12.fa_assembly.RAST.CDS.1314

11. UDP-3-O-[(3R)-3-hydroxymyristoyl]-N-acetylglucosamine amidohydrolase (rxn03146_c0), EC 3.5.1.108
   H2O + UDP-3-O-(beta-hydroxymyristoyl)-N-acetylglucosamine <=> Acetate + UDP-3-O-(beta-hydroxymyristoyl)-D-glucosamine  (cytosol)
   Genes: bin12.fa_assembly.RAST.CDS.243

12. (3R)-3-hydroxymyristoyl-[acyl-carrier protein]:UDP-3-O-[(3R)-3-hydroxymyristoyl]-alpha-D-glucosamine N-acetyltransferase (rxn06723_c0), EC 2.3.1.191
   UDP-3-O-(beta-hydroxymyristoyl)-D-glucosamine + HMA => UDP-2,3-bis(3-hydroxytetradecanoyl)glucosamine + ACP  (cytosol)
   Genes: bin12.fa_assembly.RAST.CDS.242 and bin12.fa_assembly.RAST.CDS.247

13. UDP-2,3-bis(3-hydroxytetradecanoyl)glucosamine:2,3-bis-(3-hydroxytetradecanoyl)-alpha-D-glucosaminyl-1-phosphate 2,3-bis(3-hydroxytetradecanoyl)-glucosaminyltransferase (rxn03159_c0), EC 2.4.1.182
   UDP-2,3-bis(3-hydroxytetradecanoyl)glucosamine + Lipid X <=> UDP + Lipid A disaccharide  (cytosol)
   Genes: bin12.fa_assembly.RAST.CDS.1684_mRNA and bin12.fa_assembly.RAST.CDS.1684

14. ATP:2,3,2',3'-tetrakis(3-hydroxytetradecanoyl)-D-glucosaminyl-beta-D-1,6-glucosaminyl-alpha-phosphate 4-O'-phosphotransferase (rxn03181_c0), EC 2.7.1.130
   ATP + Lipid A disaccharide => ADP + H+ + Lipid IV(A)  (cytosol)
   Genes: bin12.fa_assembly.RAST.CDS.2154_mRNA and bin12.fa_assembly.RAST.CDS.2154

15. UDP-2,3-bis[(3R)-3-hydroxymyristoyl]-alpha-D-glucosamine 2,3-bis[(3R)-3-hydroxymyristoyl]-beta-D-glucosaminyl 1-phosphate phosphohydrolase (rxn03130_c0), EC 3.6.1.54
   H2O + UDP-2,3-bis(3-hydroxytetradecanoyl)glucosamine => 2 H+ + UMP + Lipid X  (cytosol)
   Genes: bin12.fa_assembly.RAST.CDS.192 and bin12.fa_assembly.RAST.CDS.192_mRNA

Genes: bin12.fa_assembly.RAST.CDS.2154_mRNA, bin12.fa_assembly.RAST.CDS.2154, bin12.fa_assembly.RAST.CDS.1839_mRNA, bin12.fa_assembly.RAST.CDS.1839, bin12.fa_assembly.RAST.CDS.2158, bin12.fa_assembly.RAST.CDS.1790, bin12.fa_assembly.RAST.CDS.1684_mRNA, bin12.fa_assembly.RAST.CDS.1684, bin12.fa_assembly.RAST.CDS.242, bin12.fa_assembly.RAST.CDS.247, bin12.fa_assembly.RAST.CDS.243, bin12.fa_assembly.RAST.CDS.1767, bin12.fa_assembly.RAST.CDS.1767_mRNA, bin12.fa_assembly.RAST.CDS.2055, bin12.fa_assembly.RAST.CDS.2055_mRNA, bin12.fa_assembly.RAST.CDS.989, bin12.fa_assembly.RAST.CDS.244, bin12.fa_assembly.RAST.CDS.244_mRNA, bin12.fa_assembly.RAST.CDS.1314_mRNA, bin12.fa_assembly.RAST.CDS.1314, bin12.fa_assembly.RAST.CDS.192, bin12.fa_assembly.RAST.CDS.192_mRNA, bin12.fa_assembly.RAST.CDS.1027, bin12.fa_assembly.RAST.CDS.1027_mRNA